Carbon metabolism - Streptococcus pyogenes Alab49 (serotype M53)
KEGG pathway stz01200
Organism: Streptococcus pyogenes Alab49 (serotype M53) (Prokaryotes > Bacteria > Bacilli > Streptococcus)
Genes are placed on KEGG's reference pathway by orthology. The organism may not use every step.
Class: Pathway map

Carbon metabolism is the most basic aspect of life. This map presents an overall view of central carbon metabolism, where the number of carbons is shown for each compound denoted by a circle, excluding a cofactor (CoA, CoM, THF, or THMPT) that is replaced by an asterisk. The map contains carbon utilization pathways of glycolysis (map00010), pentose phosphate pathway (map00030), and citrate cycle (map00020), and six known carbon fixation pathways (map00710 and map00720) as well as some pathways of methane metabolism (map00680). The six carbon fixation pathways are: (1) reductive pentose phosphate cycle (Calvin cycle) in plants and cyanobacteria that perform oxygenic photosynthesis, (2) reductive citrate cycle in photosynthetic green sulfur bacteria and some chemolithoautotrophs, (3) 3-hydroxypropionate bi-cycle in photosynthetic green nonsulfur bacteria, two variants of 4-hydroxybutyrate pathways in Crenarchaeota called (4) hydroxypropionate-hydroxybutyrate cycle and (5) dicarboxylate-hydroxybutyrate cycle, and (6) reductive acetyl-CoA pathway in methanogenic bacteria.

## Glycolysis (Embden-Meyerhof pathway), glucose => pyruvate (module M00001, complete in this genome)
1) alpha-D-Glucose => alpha-D-Glucose 6-phosphate. ATP + alpha-D-Glucose <=> ADP + alpha-D-Glucose 6-phosphate (R01786, EC 2.7.1.2). Catalysed by glucokinase: glcK (SPYALAB49_001239).
2) alpha-D-Glucose 6-phosphate <=> D-Fructose 6-phosphate (R13199, EC 5.3.1.9). Catalysed by glucose-6-phosphate isomerase: pgi (SPYALAB49_000221).
3) D-Fructose 6-phosphate => D-Fructose 1,6-bisphosphate. ATP + D-Fructose 6-phosphate <=> ADP + D-Fructose 1,6-bisphosphate (R00756, EC 2.7.1.11). Catalysed by 6-phosphofructokinase 1: pfkA (SPYALAB49_000977).
4) D-Fructose 1,6-bisphosphate <=> Glycerone phosphate + D-Glyceraldehyde 3-phosphate (R01068, EC 4.1.2.13). Catalysed by fructose-bisphosphate aldolase, class II: fba (SPYALAB49_001595).
5) Glycerone phosphate <=> D-Glyceraldehyde 3-phosphate. D-Glyceraldehyde 3-phosphate <=> Glycerone phosphate (R01015, EC 5.3.1.1). Catalysed by triosephosphate isomerase (TIM): tpiA (SPYALAB49_000540).
6) D-Glyceraldehyde 3-phosphate <=> 3-Phospho-D-glyceroyl phosphate. D-Glyceraldehyde 3-phosphate + Orthophosphate + NAD+ <=> 3-Phospho-D-glyceroyl phosphate + NADH + H+ (R01061, EC 1.2.1.12). Catalysed by glyceraldehyde 3-phosphate dehydrogenase (phosphorylating): gap (SPYALAB49_000266).
7) 3-Phospho-D-glyceroyl phosphate <=> 3-Phospho-D-glycerate. ATP + 3-Phospho-D-glycerate <=> ADP + 3-Phospho-D-glyceroyl phosphate (R01512, EC 2.7.2.3). Catalysed by phosphoglycerate kinase: pgk (SPYALAB49_001589).
8) 3-Phospho-D-glycerate <=> 2-Phospho-D-glycerate. 2-Phospho-D-glycerate <=> 3-Phospho-D-glycerate (R01518, EC 5.4.2.11). Catalysed by 2,3-bisphosphoglycerate-dependent phosphoglycerate mutase: gpmA (SPYALAB49_001162).
9) 2-Phospho-D-glycerate <=> Phosphoenolpyruvate. 2-Phospho-D-glycerate <=> Phosphoenolpyruvate + H2O (R00658, EC 4.2.1.11). Catalysed by enolase 1/2/3: eno (SPYALAB49_000589).
10) Phosphoenolpyruvate => Pyruvate. ATP + Pyruvate <=> ADP + Phosphoenolpyruvate (R00200, EC 2.7.1.40). Catalysed by pyruvate kinase: pyk (SPYALAB49_000976).

## Pentose phosphate pathway, non-oxidative phase, fructose-6P => ribose-5P (module M00007, complete in this genome)
1) D-Fructose 6-phosphate + D-Glyceraldehyde 3-phosphate <=> D-Erythrose 4-phosphate + D-Xylulose 5-phosphate (R01067, EC 2.2.1.1). Catalysed by transketolase: tkt (SPYALAB49_001418).
2) D-Erythrose 4-phosphate + D-Fructose 6-phosphate <=> Sedoheptulose 7-phosphate + D-Glyceraldehyde 3-phosphate. Sedoheptulose 7-phosphate + D-Glyceraldehyde 3-phosphate <=> D-Erythrose 4-phosphate + D-Fructose 6-phosphate (R08575, EC 2.2.1.2). Catalysed by transaldolase: talC (SPYALAB49_001419), SPYALAB49_001649.
3) Sedoheptulose 7-phosphate + D-Glyceraldehyde 3-phosphate <=> D-Ribose 5-phosphate + D-Xylulose 5-phosphate (R01641, EC 2.2.1.1). Catalysed by transketolase: tkt.
4) D-Xylulose 5-phosphate <=> D-Ribulose 5-phosphate. D-Ribulose 5-phosphate <=> D-Xylulose 5-phosphate (R01529, EC 5.1.3.1). Catalysed by ribulose-phosphate 3-epimerase: rpe (SPYALAB49_000257).
5) D-Ribulose 5-phosphate <=> D-Ribose 5-phosphate. D-Ribose 5-phosphate <=> D-Ribulose 5-phosphate (R01056, EC 5.3.1.6). Catalysed by ribose 5-phosphate isomerase A: rpiA (SPYALAB49_000721).

## Cysteine biosynthesis, serine => cysteine (module M00021, complete in this genome)
1) L-Serine => O-Acetyl-L-serine. L-Serine + Acetyl-CoA <=> O-Acetyl-L-serine + CoA (R00586, EC 2.3.1.30). Catalysed by serine O-acetyltransferase: cysE (SPYALAB49_001646).
2) O-Acetyl-L-serine + Hydrogen sulfide => L-Cysteine. O-Acetyl-L-serine + Hydrogen sulfide <=> L-Cysteine + Acetate (R00897, EC 2.5.1.47). Catalysed by cysteine synthase: cysK (SPYALAB49_001370).

## Phosphate acetyltransferase-acetate kinase pathway, acetyl-CoA => acetate (module M00579, complete in this genome)
1) Acetyl-CoA <=> Acetyl phosphate. Acetyl-CoA + Orthophosphate <=> CoA + Acetyl phosphate (R00230, EC 2.3.1.8). Catalysed by phosphate acetyltransferase: pta (SPYALAB49_000849).
2) Acetyl phosphate <=> Acetate. ATP + Acetate <=> ADP + Acetyl phosphate (R00315, EC 2.7.2.1). Catalysed by acetate kinase: ackA (SPYALAB49_000135).

## Semi-phosphorylative Entner-Doudoroff pathway, gluconate => glycerate-3P (module M00308, partly present)
1) D-Gluconic acid => 2-Dehydro-3-deoxy-D-gluconate. Reaction R01538. No gene is listed for this step.
2) 2-Dehydro-3-deoxy-D-gluconate => 2-Dehydro-3-deoxy-6-phospho-D-gluconate. ATP + 2-Dehydro-3-deoxy-D-gluconate <=> ADP + 2-Dehydro-3-deoxy-6-phospho-D-gluconate (R01541, EC 2.7.1.45). Catalysed by 2-dehydro-3-deoxygluconokinase: SPYALAB49_000558.
3) 2-Dehydro-3-deoxy-6-phospho-D-gluconate <=> D-Glyceraldehyde 3-phosphate + Pyruvate (R05605, EC 4.1.2.14). Catalysed by 2-dehydro-3-deoxyphosphogluconate aldolase / (4S)-4-hydroxy-2-oxoglutarate aldolase: eda (SPYALAB49_000559).
4) D-Glyceraldehyde 3-phosphate <=> 3-Phospho-D-glyceroyl phosphate. Reaction R01061 (gap), as in step 6 of module M00001.
5) 3-Phospho-D-glyceroyl phosphate <=> 3-Phospho-D-glycerate. Reaction R01512 (pgk), as in step 7 of module M00001.

## Further reactions
* Acetyl-CoA => Malonyl-CoA. ATP + Acetyl-CoA + HCO3- <=> ADP + Orthophosphate + Malonyl-CoA (R00742, EC 6.4.1.2). Catalysed by acetyl-CoA carboxylase, biotin carboxylase subunit: accC (SPYALAB49_001479); acetyl-CoA carboxylase carboxyl transferase subunit alpha: accA (SPYALAB49_001477); acetyl-CoA carboxylase carboxyl transferase subunit beta: accD (SPYALAB49_001478); acetyl-CoA carboxylase biotin carboxyl carrier protein: accB (SPYALAB49_001481).
* Acetoacetyl-CoA <=> Acetyl-CoA. 2 Acetyl-CoA <=> CoA + Acetoacetyl-CoA (R00238, EC 2.3.1.9). Catalysed by acetyl-CoA C-acetyltransferase: SPYALAB49_000157, SPYALAB49_000473, SPYALAB49_001385.
* Phosphoenolpyruvate => Oxaloacetate. Orthophosphate + Oxaloacetate <=> H2O + Phosphoenolpyruvate + CO2 (R00345, EC 4.1.1.31). Catalysed by phosphoenolpyruvate carboxylase: SPYALAB49_000536.
* D-Erythrose 4-phosphate + Glycerone phosphate => Sedoheptulose 1,7-bisphosphate. Sedoheptulose 1,7-bisphosphate <=> Glycerone phosphate + D-Erythrose 4-phosphate (R01829, EC 4.1.2.13). Catalysed by fructose-bisphosphate aldolase, class II: fba.
* Glycine => L-Serine. 5,10-Methylenetetrahydrofolate + Glycine + H2O <=> Tetrahydrofolate + L-Serine (R00945, EC 2.1.2.1). Catalysed by glycine hydroxymethyltransferase: glyA (SPYALAB49_000864).
* Glycine => Ammonia. Glycine + Tetrahydrofolate + NAD+ <=> 5,10-Methylenetetrahydrofolate + Ammonia + CO2 + NADH + H+ (R01221, EC 1.4.1.27). Catalysed by dihydrolipoyl dehydrogenase: lpdA (SPYALAB49_000781).
* (S)-Malate <=> Pyruvate. (S)-Malate + NAD+ <=> Pyruvate + CO2 + NADH + H+ (R00214, EC 1.1.1.38). Catalysed by malate dehydrogenase (oxaloacetate-decarboxylating): SPYALAB49_000831.
* Formate + Tetrahydrofolate => 10-Formyltetrahydrofolate. Tetrahydrofolate + Formate + ATP <=> ADP + Orthophosphate + 10-Formyltetrahydrofolate (R00943, EC 6.3.4.3). Catalysed by formate--tetrahydrofolate ligase: fhs1 (SPYALAB49_000918), fhs (SPYALAB49_001755).
* 10-Formyltetrahydrofolate => 5,10-Methenyltetrahydrofolate. 5,10-Methenyltetrahydrofolate + H2O <=> 10-Formyltetrahydrofolate + H+ (R01655, EC 3.5.4.9). Catalysed by methylenetetrahydrofolate dehydrogenase (NADP+) / methenyltetrahydrofolate cyclohydrolase: SPYALAB49_001216; methenyltetrahydrofolate cyclohydrolase: fchA (SPYALAB49_001754).
* 5,10-Methenyltetrahydrofolate => 5,10-Methylenetetrahydrofolate. 5,10-Methylenetetrahydrofolate + NADP+ <=> 5,10-Methenyltetrahydrofolate + NADPH (R01220, EC 1.5.1.5). Catalysed by methylenetetrahydrofolate dehydrogenase (NADP+) / methenyltetrahydrofolate cyclohydrolase: SPYALAB49_001216.
* Dihydrolipoylprotein => Lipoylprotein. Dihydrolipoylprotein + NAD+ <=> Lipoylprotein + NADH + H+ (R03815, EC 1.8.1.4). Catalysed by dihydrolipoyl dehydrogenase: lpdA.
* D-Ribose 5-phosphate <=> 5-Phospho-alpha-D-ribose 1-diphosphate. ATP + D-Ribose 5-phosphate <=> AMP + 5-Phospho-alpha-D-ribose 1-diphosphate (R01049, EC 2.7.6.1). Catalysed by ribose-phosphate pyrophosphokinase: prs (SPYALAB49_000047), prs2 (SPYALAB49_000844).
* Pyruvate => Acetyl-CoA. Pyruvate + CoA + NAD+ <=> Acetyl-CoA + CO2 + NADH + H+ (R00209, EC 1.2.1.104). Catalysed by pyruvate dehydrogenase E1 component subunit alpha: SPYALAB49_000778; pyruvate dehydrogenase E1 component subunit beta: SPYALAB49_000779; dihydrolipoyl dehydrogenase: lpdA; pyruvate dehydrogenase E2 component (dihydrolipoyllysine-residue acetyltransferase): SPYALAB49_000780.
* D-Glyceraldehyde 3-phosphate => 3-Phospho-D-glycerate. D-Glyceraldehyde 3-phosphate + NADP+ + H2O <=> 3-Phospho-D-glycerate + NADPH + H+ (R01058, EC 1.2.1.9). Catalysed by glyceraldehyde-3-phosphate dehydrogenase (NADP+): gapN (SPYALAB49_001117).
* 2-Oxoglutarate => Succinyl-CoA. 2-Oxoglutarate + CoA + NAD+ <=> Succinyl-CoA + CO2 + NADH + H+ (R08549, EC 1.2.1.105). Catalysed by dihydrolipoyl dehydrogenase: lpdA.
* alpha-D-Glucose 6-phosphate <=> beta-D-Fructose 6-phosphate (R02740, EC 5.3.1.9). Catalysed by glucose-6-phosphate isomerase: pgi.
* L-Serine => Ammonia + Pyruvate. L-Serine <=> Pyruvate + Ammonia (R00220, EC 4.3.1.17). Catalysed by L-serine dehydratase: sdaAB (SPYALAB49_001843), sdaAA (SPYALAB49_001844).
* Ammonia => Carbamoyl phosphate. ATP + Ammonia + HCO3- <=> ADP + Carbamoyl phosphate + H2O (R00150, EC 2.7.2.2). Catalysed by carbamate kinase: arcC (SPYALAB49_001251).

## Modules complete in this genome
* Cysteine biosynthesis, serine => cysteine (M00021)
* Glycolysis, core module involving three-carbon compounds (M00002)
* PRPP biosynthesis, ribose-5P => PRPP (M00005)
* Glycolysis (Embden-Meyerhof pathway), glucose => pyruvate (M00001)
* Pentose phosphate pathway, non-oxidative phase, fructose-6P => ribose-5P (M00007)
* Phosphate acetyltransferase-acetate kinase pathway, acetyl-CoA => acetate (M00579)
* Pyruvate oxidation, pyruvate => acetyl-CoA (M00307)
